Reactions with no subsystem in Lactobacillus crispatus (part 2 of 2)
Subsystem of Lactobacillus crispatus strain UMNLC10 (Tjmoutinho/Lactobacillus), a genome-scale metabolic model of Lactobacillus crispatus. It holds 251 reactions and 181 genes.

125. Biuret amidohydrolase, EC 3.5.1.84
   H2O + H+ + Biuret ⇌ CO2 + NH3 + Urea  (cytosol)
   Genes: 47770__SBML_DOTKSBML_DOT__peg_._1765 or 47770__SBML_DOTKSBML_DOT__peg_._1813

126. Undecaprenyl-diphospho-N-acetylmuramoyl-(N-acetylglucosamine)-, EC 6.3.1.2
   ATP + NH3 + Undecaprenyl-diphospho-N-acetylmuramoyl-(N-acetylglucosamine)-L-alanyl-D-glutamyl-L-lysyl-D-alanyl-D-alanine → ADP + Phosphate + H+ + Undecaprenyl-diphospho-N-acetylmuramoyl-(N-acetylglucosamine)-L-alanyl-D-glutaminyl-L-lysyl-D-alanyl-D-alanine  (cytosol)
   Genes: 47770__SBML_DOTKSBML_DOT__peg_._1691

127. guanylate kinase (GMP:dATP)
   H+ + dATP + GMP ⇌ GDP + dADP  (cytosol)
   Genes: 47770__SBML_DOTKSBML_DOT__peg_._879

128. rxn03282, EC 1.1.1.1
   NAD + 5beta-Cholestane-3alpha,7alpha,26-triol ⇌ NADH + H+ + 3alpha,7alpha-Dihydroxy-5beta-cholestan-26-al  (cytosol)
   Genes: 47770__SBML_DOTKSBML_DOT__peg_._962

129. Isomaltose 6-alpha-D-glucanohydrolase, EC 3.2.1.10
   H2O + Brachiose → 2 D-Glucose  (cytosol)
   Genes: 47770__SBML_DOTKSBML_DOT__peg_._718

130. RNA transcription
   → RNA transcription  (cytosol)
   Genes: 47770__SBML_DOTKSBML_DOT__peg_._1218 and 47770__SBML_DOTKSBML_DOT__peg_._1250 and 47770__SBML_DOTKSBML_DOT__peg_._1251 and 47770__SBML_DOTKSBML_DOT__peg_._1599 and 47770__SBML_DOTKSBML_DOT__peg_._1839 and 47770__SBML_DOTKSBML_DOT__peg_._1840 and 47770__SBML_DOTKSBML_DOT__peg_._812 and 47770__SBML_DOTKSBML_DOT__peg_._856 and 47770__SBML_DOTKSBML_DOT__peg_._991

131. CDP-diacylglycerol synthetase (n-C12:0), EC 2.7.7.41
   CTP + 1,2-didodecanoyl-sn-glycerol 3-phosphate ⇌ PPi + H+ + CDP-1,2-didodecanoylglycerol  (cytosol)
   Genes: 47770__SBML_DOTKSBML_DOT__peg_._817

132. alpha-D-Hexose 1-phosphate 1,6-phosphomutase, EC 5.4.2.2
   alpha-D-Hexose 1-phosphate ⇌ alpha-D-Hexose 6-phosphate  (cytosol)
   Genes: 47770__SBML_DOTKSBML_DOT__peg_._715

133. formaldehyde:NAD+ oxidoreductase (mycothiol-formylating), EC 1.2.1.-, 1.2.1.66
   NAD + Formaldehyde + Mycothiol ⇌ NADH + H+ + S-Formylmycothiol  (cytosol)
   Genes: 47770__SBML_DOTKSBML_DOT__peg_._1795

134. Acetyl-CoA:maltose O-acetyltransferase, EC 2.3.1.79
   Acetyl-CoA + Maltose → CoA + Acetyl-maltose  (cytosol)
   Genes: 47770__SBML_DOTKSBML_DOT__peg_._13

135. aminopeptidase, EC 3.4.13.18
   H2O + Ala-Leu → L-Alanine + L-Leucine  (cytosol)
   Genes: 47770__SBML_DOTKSBML_DOT__peg_._157 or 47770__SBML_DOTKSBML_DOT__peg_._890

136. isotetradecanoyl-lipoteichoic acid synthesis (n=24), linked, unsubstituted, EC 2.7.8.12
   24 CDPglycerol + Diglucosyl-1,2 diisotetradecanoylglycerol ⇌ 24 CMP + 24 H+ + Isotetradecanoyllipoteichoic acid (n=24), linked, unsubstituted  (cytosol)
   Genes: 47770__SBML_DOTKSBML_DOT__peg_._54

137. isotetradecanoyl-lipoteichoic acid synthesis (n=24), unlinked, D-alanine substituted
   24 ATP + 24 D-Alanine + Isotetradecanoyllipoteichoic acid (n=24), linked, unsubstituted → 24 PPi + 24 AMP + 48 H+ + Isotetradecanoyllipoteichoic acid (n=24), linked, D-alanine substituted  (cytosol)
   Genes: 47770__SBML_DOTKSBML_DOT__peg_._1068

138. isotetradecanoyl-lipoteichoic acid synthesis (n=24), linked, glucose substituted, EC 2.4.1.52
   24 UDP-glucose + Isotetradecanoyllipoteichoic acid (n=24), linked, unsubstituted ⇌ 24 UDP + Isotetradecanoyllipoteichoic acid (n=24), linked, glucose substituted  (cytosol)
   Genes: 47770__SBML_DOTKSBML_DOT__peg_._1818 or 47770__SBML_DOTKSBML_DOT__peg_._50

139. Secondary_alcohol:NAD+ oxidoreductase, EC 1.1.1.1
   NAD + Secondary alcohol ⇌ NADH + H+ + Ketone  (cytosol)
   Genes: 47770__SBML_DOTKSBML_DOT__peg_._962

140. Protein biosynthesis
   → Protein biosynthesis  (cytosol)
   Genes: (47770__SBML_DOTKSBML_DOT__peg_._1231 or 47770__SBML_DOTKSBML_DOT__peg_._271) and 47770__SBML_DOTKSBML_DOT__peg_._1175 and 47770__SBML_DOTKSBML_DOT__peg_._1185 and 47770__SBML_DOTKSBML_DOT__peg_._1195 and 47770__SBML_DOTKSBML_DOT__peg_._1196 and 47770__SBML_DOTKSBML_DOT__peg_._1211 and 47770__SBML_DOTKSBML_DOT__peg_._1212 and 47770__SBML_DOTKSBML_DOT__peg_._1217 and 47770__SBML_DOTKSBML_DOT__peg_._1219 and 47770__SBML_DOTKSBML_DOT__peg_._1220 and 47770__SBML_DOTKSBML_DOT__peg_._1221 and 47770__SBML_DOTKSBML_DOT__peg_._1225 and 47770__SBML_DOTKSBML_DOT__peg_._1226 and 47770__SBML_DOTKSBML_DOT__peg_._1227 and 47770__SBML_DOTKSBML_DOT__peg_._1228 and 47770__SBML_DOTKSBML_DOT__peg_._1229 and 47770__SBML_DOTKSBML_DOT__peg_._1230 and 47770__SBML_DOTKSBML_DOT__peg_._1232 and 47770__SBML_DOTKSBML_DOT__peg_._1233 and 47770__SBML_DOTKSBML_DOT__peg_._1234 and 47770__SBML_DOTKSBML_DOT__peg_._1235 and 47770__SBML_DOTKSBML_DOT__peg_._1236 and 47770__SBML_DOTKSBML_DOT__peg_._1237 and 47770__SBML_DOTKSBML_DOT__peg_._1238 and 47770__SBML_DOTKSBML_DOT__peg_._1239 and 47770__SBML_DOTKSBML_DOT__peg_._1240 and 47770__SBML_DOTKSBML_DOT__peg_._1241 and 47770__SBML_DOTKSBML_DOT__peg_._1242 and 47770__SBML_DOTKSBML_DOT__peg_._1243 and 47770__SBML_DOTKSBML_DOT__peg_._1244 and 47770__SBML_DOTKSBML_DOT__peg_._1245 and 47770__SBML_DOTKSBML_DOT__peg_._1247 and 47770__SBML_DOTKSBML_DOT__peg_._1248 and 47770__SBML_DOTKSBML_DOT__peg_._1255 and 47770__SBML_DOTKSBML_DOT__peg_._1259 and 47770__SBML_DOTKSBML_DOT__peg_._1271 and 47770__SBML_DOTKSBML_DOT__peg_._1418 and 47770__SBML_DOTKSBML_DOT__peg_._1434 and 47770__SBML_DOTKSBML_DOT__peg_._1435 and 47770__SBML_DOTKSBML_DOT__peg_._1511 and 47770__SBML_DOTKSBML_DOT__peg_._1527 and 47770__SBML_DOTKSBML_DOT__peg_._1531 and 47770__SBML_DOTKSBML_DOT__peg_._1574 and 47770__SBML_DOTKSBML_DOT__peg_._1601 and 47770__SBML_DOTKSBML_DOT__peg_._1602 and 47770__SBML_DOTKSBML_DOT__peg_._1610 and 47770__SBML_DOTKSBML_DOT__peg_._1684 and 47770__SBML_DOTKSBML_DOT__peg_._1775 and 47770__SBML_DOTKSBML_DOT__peg_._1776 and 47770__SBML_DOTKSBML_DOT__peg_._1921 and 47770__SBML_DOTKSBML_DOT__peg_._2017 and 47770__SBML_DOTKSBML_DOT__peg_._2024 and 47770__SBML_DOTKSBML_DOT__peg_._318 and 47770__SBML_DOTKSBML_DOT__peg_._346 and 47770__SBML_DOTKSBML_DOT__peg_._369 and 47770__SBML_DOTKSBML_DOT__peg_._448 and 47770__SBML_DOTKSBML_DOT__peg_._549 and 47770__SBML_DOTKSBML_DOT__peg_._550 and 47770__SBML_DOTKSBML_DOT__peg_._565 and 47770__SBML_DOTKSBML_DOT__peg_._599 and 47770__SBML_DOTKSBML_DOT__peg_._600 and 47770__SBML_DOTKSBML_DOT__peg_._62 and 47770__SBML_DOTKSBML_DOT__peg_._63 and 47770__SBML_DOTKSBML_DOT__peg_._64 and 47770__SBML_DOTKSBML_DOT__peg_._822 and 47770__SBML_DOTKSBML_DOT__peg_._843 and 47770__SBML_DOTKSBML_DOT__peg_._846 and 47770__SBML_DOTKSBML_DOT__peg_._868 and 47770__SBML_DOTKSBML_DOT__peg_._876 and 47770__SBML_DOTKSBML_DOT__peg_._891 and 47770__SBML_DOTKSBML_DOT__peg_._892 and 47770__SBML_DOTKSBML_DOT__peg_._978 and 47770__SBML_DOTKSBML_DOT__peg_._980 and 47770__SBML_DOTKSBML_DOT__peg_._982 and 47770__SBML_DOTKSBML_DOT__peg_._990

141. CDP-diacylglycerol synthetase (n-C16:1), EC 2.7.7.41
   CTP + 1,2-dihexadec-9-enoyl-sn-glycerol 3-phosphate ⇌ PPi + H+ + CDP-1,2-dihexadec-9-enoylglycerol  (cytosol)
   Genes: 47770__SBML_DOTKSBML_DOT__peg_._817

142. anteisopentadecanoyl-phosphatidate cytidylyltransferase, EC 2.7.7.41
   CTP + 1,2-dianteisopentadecanoyl-sn-glycerol 3-phosphate ⇌ PPi + H+ + CDP-1,2-dianteisopentadecanoylglycerol  (cytosol)
   Genes: 47770__SBML_DOTKSBML_DOT__peg_._817

143. Maltodextrin glucosidase (dextrin)
   5 H2O + Dextrin → 6 D-Glucose  (cytosol)
   Genes: 47770__SBML_DOTKSBML_DOT__peg_._718

144. UDPglucosamine 4-epimerase, EC 5.1.3.16
   UDP-glucosamine ⇌ UDP-galactosamine  (cytosol)
   Genes: 47770__SBML_DOTKSBML_DOT__peg_._1971

145. Arbutin 6-phosphate glucohydrolase, EC 3.2.1.86
   H2O + Arbutin-6P ⇌ D-glucose-6-phosphate + Quinol  (cytosol)
   Genes: 47770__SBML_DOTKSBML_DOT__peg_._1802 or 47770__SBML_DOTKSBML_DOT__peg_._1803 or 47770__SBML_DOTKSBML_DOT__peg_._2046 or 47770__SBML_DOTKSBML_DOT__peg_._267 or 47770__SBML_DOTKSBML_DOT__peg_._457 or 47770__SBML_DOTKSBML_DOT__peg_._462

146. 6-phospho-beta-glucosidase
   H2O + Salicin-6P → D-glucose-6-phosphate + Saligenin  (cytosol)
   Genes: 47770__SBML_DOTKSBML_DOT__peg_._1802 or 47770__SBML_DOTKSBML_DOT__peg_._1803 or 47770__SBML_DOTKSBML_DOT__peg_._2046 or 47770__SBML_DOTKSBML_DOT__peg_._267 or 47770__SBML_DOTKSBML_DOT__peg_._457 or 47770__SBML_DOTKSBML_DOT__peg_._462

147. citrate oxaloacetate-lyase (forming acetate from the pro-S carboxymethyl group of citrate), EC 4.1.3.6
   Citrate ⇌ Acetate + Oxaloacetate  (cytosol)
   Genes: 47770__SBML_DOTKSBML_DOT__peg_._532 or 47770__SBML_DOTKSBML_DOT__peg_._533 or 47770__SBML_DOTKSBML_DOT__peg_._531

148. ATP:erythritol 4-phosphotransferase, EC 2.7.1.27
   ATP + Phycite ⇌ ADP + D-Erythritol 4-phosphate  (cytosol)
   Genes: 47770__SBML_DOTKSBML_DOT__peg_._723

149. rxn04132
   H2O + 5-Hydroxyisourate → CO2 + H+ + (R)-Allantoin  (cytosol)

150. L-Lactate dehydrogenase (menaquinone), EC 1.1.2.3
   L-Lactate + Menaquinone 8 → Pyruvate + Menaquinol 8  (cytosol)
   Genes: 47770__SBML_DOTKSBML_DOT__peg_._1265 or 47770__SBML_DOTKSBML_DOT__peg_._525 or 47770__SBML_DOTKSBML_DOT__peg_._602

151. anteisopentadecanoyl-lipoteichoic acid synthesis (n=24), linked, unsubstituted, EC 2.7.8.12
   24 CDPglycerol + Diglucosyl-1,2 dianteisopentadecanoylglycerol ⇌ 24 CMP + 24 H+ + Anteisopentadecanoyllipoteichoic acid (n=24), linked, unsubstituted  (cytosol)
   Genes: 47770__SBML_DOTKSBML_DOT__peg_._54

152. anteisopentadecanoyl-lipoteichoic acid synthesis (n=24), linked, glucose substituted, EC 2.4.1.52
   24 UDP-glucose + Anteisopentadecanoyllipoteichoic acid (n=24), linked, unsubstituted ⇌ 24 UDP + Anteisopentadecanoyllipoteichoic acid (n=24), linked, glucose substituted  (cytosol)
   Genes: 47770__SBML_DOTKSBML_DOT__peg_._1818 or 47770__SBML_DOTKSBML_DOT__peg_._50

153. anteisopentadecanoyl-lipoteichoic acid synthesis (n=24), unlinked, D-alanine substituted
   24 ATP + 24 D-Alanine + Anteisopentadecanoyllipoteichoic acid (n=24), linked, unsubstituted → 24 PPi + 24 AMP + 47 H+ + Anteisopentadecanoyllipoteichoic acid (n=24), linked, D-alanine substituted  (cytosol)
   Genes: 47770__SBML_DOTKSBML_DOT__peg_._1068

154. ATP:protein-L-histidine N(pi)-phosphotransferase, EC 2.7.13.1
   ATP + Protein histidine ⇌ ADP + H+ + Protein N-pros-phosphohistidine  (cytosol)
   Genes: 47770__SBML_DOTKSBML_DOT__peg_._1089 or 47770__SBML_DOTKSBML_DOT__peg_._282 or 47770__SBML_DOTKSBML_DOT__peg_._720

155. CDP-diacylglycerol synthetase (n-C18:1), EC 2.7.7.41
   CTP + 1,2-dioctadec-11-enoyl-sn-glycerol 3-phosphate ⇌ PPi + H+ + CDP-1,2-dioctadec-11-enoylglycerol  (cytosol)
   Genes: 47770__SBML_DOTKSBML_DOT__peg_._817

156. rxn06750, EC 2.4.99.8
   CMP-N-acetylneuraminate + GM2 ⇌ CMP + H+ + GD2  (cytosol)
   Genes: 47770__SBML_DOTKSBML_DOT__peg_._883

157. malonate carboxy-lyase (biotin-independent/biotin-dependent), EC 4.1.1.88, 4.1.1.89
   H+ + Malonate → CO2 + Acetate  (cytosol)
   Genes: 47770__SBML_DOTKSBML_DOT__peg_._2039 and 47770__SBML_DOTKSBML_DOT__peg_._2041 and 47770__SBML_DOTKSBML_DOT__peg_._2041

158. CDP-diacylglycerol synthetase (n-C16:0), EC 2.7.7.41
   CTP + 1,2-dihexadecanoyl-sn-glycerol 3-phosphate ⇌ PPi + H+ + CDP-1,2-dihexadecanoylglycerol  (cytosol)
   Genes: 47770__SBML_DOTKSBML_DOT__peg_._817

159. [Protein]-L-serine epimerase, EC 5.1.1.16
   Protein serine ⇌ [Protein]-D-serine  (cytosol)
   Genes: 47770__SBML_DOTKSBML_DOT__peg_._1913

160. ADP:D-ribose-5-phosphate adenylyltransferase, EC 2.7.7.35
   ADP + ribose-5-phosphate ⇌ Phosphate + ADPribose  (cytosol)
   Genes: 47770__SBML_DOTKSBML_DOT__peg_._48

161. isopentadecanoyl-lipoteichoic acid synthesis (n=24), linked, unsubstituted, EC 2.7.8.12
   24 CDPglycerol + Diglucosyl-1,2 diisopentadecanoylglycerol ⇌ 24 CMP + 24 H+ + Isopentadecanoyllipoteichoic acid (n=24), linked, unsubstituted  (cytosol)
   Genes: 47770__SBML_DOTKSBML_DOT__peg_._54

162. isopentadecanoyl-lipoteichoic acid synthesis (n=24), linked, glucose substituted, EC 2.4.1.52
   24 UDP-glucose + Isopentadecanoyllipoteichoic acid (n=24), linked, unsubstituted ⇌ 24 UDP + Isopentadecanoyllipoteichoic acid (n=24), linked, glucose substituted  (cytosol)
   Genes: 47770__SBML_DOTKSBML_DOT__peg_._1818 or 47770__SBML_DOTKSBML_DOT__peg_._50

163. isopentadecanoyl-lipoteichoic acid synthesis (n=24), unlinked, D-alanine substituted
   24 ATP + 24 D-Alanine + Isopentadecanoyllipoteichoic acid (n=24), linked, unsubstituted → 24 PPi + 24 AMP + 48 H+ + Isopentadecanoyllipoteichoic acid (n=24), linked, D-alanine substituted  (cytosol)
   Genes: 47770__SBML_DOTKSBML_DOT__peg_._1068

164. CMP-N-acetylneuraminate:alpha-N-acetylneuraminyl-2,3-beta-D-galactoside alpha-2,8-N-acetylneuraminyltransferase, EC 2.4.99.8
   CMP-N-acetylneuraminate + alpha-N-Acetylneuraminyl-2,3-beta-D-galactosyl-R ⇌ CMP + H+ + alpha-N-Acetylneuraminyl-2,8-alpha-N-acetylneuraminyl-2,3-beta-D- galactosyl-R  (cytosol)
   Genes: 47770__SBML_DOTKSBML_DOT__peg_._883

165. Lysolecithin 2,3-acylmutase, EC 5.4.1.1
   3-Lysolecithin ⇌ 2-Lysolecithin  (cytosol)
   Genes: 47770__SBML_DOTKSBML_DOT__peg_._259

166. isopentadecanoyl-phosphatidate cytidylyltransferase, EC 2.7.7.41
   CTP + 1,2-diisopentadecanoyl-sn-glycerol 3-phosphate ⇌ PPi + H+ + CDP-1,2-diisopentadecanoylglycerol  (cytosol)
   Genes: 47770__SBML_DOTKSBML_DOT__peg_._817

167. Dihydrolipoamide:NAD+ oxidoreductase, EC 1.8.1.4
   NAD + Dihydrolipoamide ⇌ NADH + H+ + Lipoamide  (cytosol)
   Genes: 47770__SBML_DOTKSBML_DOT__peg_._1322

168. 6-phospho-beta-D-glucosyl-(1->4)-D-glucose 6-phosphoglucohydrolase, EC 3.2.1.86
   H2O + cellobiose 6-phoshate → D-Glucose + D-glucose-6-phosphate  (cytosol)
   Genes: (47770__SBML_DOTKSBML_DOT__peg_._1802 or 47770__SBML_DOTKSBML_DOT__peg_._1803 or 47770__SBML_DOTKSBML_DOT__peg_._2046 or 47770__SBML_DOTKSBML_DOT__peg_._267 or 47770__SBML_DOTKSBML_DOT__peg_._457 or 47770__SBML_DOTKSBML_DOT__peg_._462) or (47770__SBML_DOTKSBML_DOT__peg_._1802 or 47770__SBML_DOTKSBML_DOT__peg_._1803 or 47770__SBML_DOTKSBML_DOT__peg_._2046 or 47770__SBML_DOTKSBML_DOT__peg_._267 or 47770__SBML_DOTKSBML_DOT__peg_._457 or 47770__SBML_DOTKSBML_DOT__peg_._462)

169. myristoyl-lipoteichoic acid synthesis (n=24), linked, unsubstituted, EC 2.7.8.12
   24 CDPglycerol + Diglucosyl-1,2 dimyristoylglycerol ⇌ 24 CMP + 24 H+ + Myristoyllipoteichoic acid (n=24), linked, unsubstituted  (cytosol)
   Genes: 47770__SBML_DOTKSBML_DOT__peg_._54

170. myristoyl-lipoteichoic acid synthesis (n=24), unlinked, D-alanine substituted
   24 ATP + 24 D-Alanine + Myristoyllipoteichoic acid (n=24), linked, unsubstituted → 24 PPi + 24 AMP + 50 H+ + Myristoyllipoteichoic acid (n=24), linked, D-alanine substituted  (cytosol)
   Genes: 47770__SBML_DOTKSBML_DOT__peg_._1068

171. myristoyl-lipoteichoic acid synthesis (n=24), linked, glucose substituted, EC 2.4.1.52
   24 UDP-glucose + Myristoyllipoteichoic acid (n=24), linked, unsubstituted ⇌ 24 UDP + Myristoyllipoteichoic acid (n=24), linked, glucose substituted  (cytosol)
   Genes: 47770__SBML_DOTKSBML_DOT__peg_._1818 or 47770__SBML_DOTKSBML_DOT__peg_._50

172. Undecaprenyl-diphospho-N-acetylmuramoyl-(N-acetylglucosamine)-, EC 6.3.1.2
   ATP + NH3 + Undecaprenyl-diphospho-N-acetylmuramoyl--N-acetylglucosamine-L-ala-D-glu-meso-2-6-diaminopimeloyl-D-ala-D-ala → ADP + Phosphate + H+ + Undecaprenyl-diphospho-N-acetylmuramoyl-(N-acetylglucosamine)-L-alanyl-D-glutaminyl-meso-2,6-diaminopimeloyl-D-alanyl-D-alanine  (cytosol)
   Genes: 47770__SBML_DOTKSBML_DOT__peg_._1691

173. CDP-glycerol:poly(glycerophosphate) glycerophosphotransferase, EC 2.7.8.12
   45 CDPglycerol + N-Acetyl-beta-D-mannosaminyl-1,4-N-acetyl-D- glucosaminyldiphosphoundecaprenol ⇌ 45 CMP + 45 H+ + Prenol-45n teichoic acid  (cytosol)
   Genes: 47770__SBML_DOTKSBML_DOT__peg_._54 and 47770__SBML_DOTKSBML_DOT__peg_._54

174. Poly(glycerol-phosphate) alpha-glucosyltransferase, EC 2.4.1.52
   45 UDP-glucose + Prenol-45n teichoic acid ⇌ 45 UDP + Prenol-45n teichoic acid-glucose substituted  (cytosol)
   Genes: 47770__SBML_DOTKSBML_DOT__peg_._1818 or 47770__SBML_DOTKSBML_DOT__peg_._50

175. D-alanine-poly(phosphoribitol) ligase, EC 6.1.1.13
   45 ATP + 45 D-Alanine + Prenol-45n teichoic acid → 45 PPi + 45 AMP + 90 H+ + Prenol-45n teichoic acid-alanine substituted  (cytosol)
   Genes: 47770__SBML_DOTKSBML_DOT__peg_._1065 and 47770__SBML_DOTKSBML_DOT__peg_._1066 and 47770__SBML_DOTKSBML_DOT__peg_._1068

176. adenylate kinase (Inorganic triphosphate)
   AMP + Triphosphate ⇌ ADP + PPi  (cytosol)
   Genes: 47770__SBML_DOTKSBML_DOT__peg_._1223

177. rxn04133
   H2O + 5-Hydroxyisourate → CO2 + H+ + Allantoin  (cytosol)

178. palmitoyl-lipoteichoic acid synthesis (n=24), linked, unsubstituted, EC 2.7.8.12
   24 CDPglycerol + Diglucosyl-1,2 dipalmitoylglycerol ⇌ 24 CMP + 24 H+ + Palmitoyllipoteichoic acid (n=24), linked, unsubstituted  (cytosol)
   Genes: 47770__SBML_DOTKSBML_DOT__peg_._54

179. palmitoyl-lipoteichoic acid synthesis (n=24), linked, glucose substituted, EC 2.4.1.52
   24 UDP-glucose + Palmitoyllipoteichoic acid (n=24), linked, unsubstituted ⇌ 24 UDP + Palmitoyllipoteichoic acid (n=24), linked, glucose substituted  (cytosol)
   Genes: 47770__SBML_DOTKSBML_DOT__peg_._1818 or 47770__SBML_DOTKSBML_DOT__peg_._50

180. palmitoyl-lipoteichoic acid synthesis (n=24), unlinked, D-alanine substituted
   24 ATP + 24 D-Alanine + Palmitoyllipoteichoic acid (n=24), linked, unsubstituted → 24 PPi + 24 AMP + 48 H+ + Palmitoyllipoteichoic acid (n=24), linked, D-alanine substituted  (cytosol)
   Genes: 47770__SBML_DOTKSBML_DOT__peg_._1068

181. hydrogen peroxide reductase (thioredoxin), EC 1.11.1.-
   H2O2 + trdrd → 2 H2O + trdox  (cytosol)
   Genes: Thioredoxin

182. CDP-diacylglycerol synthetase (n-C14:0), EC 2.7.7.41
   CTP + 1,2-ditetradecanoyl-sn-glycerol 3-phosphate ⇌ PPi + H+ + CDP-1,2-ditetradecanoylglycerol  (cytosol)
   Genes: 47770__SBML_DOTKSBML_DOT__peg_._817

183. trans-hexaprenyltranstransferase, EC 2.5.1.-, 2.5.1.30
   Isopentenyldiphosphate + all-trans-Hexaprenyl diphosphate → PPi + H+ + all-trans-Heptaprenyl diphosphate  (cytosol)

184. rxn12008, EC 2.5.1.-
   Isopentenyldiphosphate + all-trans-Heptaprenyl diphosphate → PPi + H+ + Farnesylfarnesylgeraniol  (cytosol)

185. S-adenosylmethione:2-demthylmenaquinone methyltransferase (menaquinone 7)
   S-Adenosyl-homocysteine + H+ + Menaquinone 7 → S-Adenosyl-L-methionine + 2dmmq7  (cytosol)

186. 1,4-dihydroxy-2-naphthoate octaprenyltransferase
   NADH + CO2 + PPi + H+ + 2dmmq7 → NAD + 1-4-Dihydroxy-2-naphthoate + all-trans-Heptaprenyl diphosphate  (cytosol)

187. Cobalt-precorrin-2 C(20)-methyltransferase, EC 2.1.1.151
   S-Adenosyl-homocysteine + Cobalt-precorrin 3 → S-Adenosyl-L-methionine + 2 H+ + Cobalt-precorrin 2  (cytosol)

188. precorrin-5 C1-methyltransferase, EC 2.1.1.-
   S-Adenosyl-homocysteine + H+ + Acetaldehyde + Cobalt-precorrin 6 → H2O + S-Adenosyl-L-methionine + Cobalt-precorrin 5  (cytosol)

189. 2-octaprenylphenol hydroxylase
   O2 + 2 2-Octaprenylphenol → 2 2-Octaprenyl-6-hydroxyphenol  (cytosol)

190. cob(II)yrinic acid a,c-diamide reductase
   NAD + H+ + 2 Cob(I)yrinate diamide → NADH + 2 Cob(II)yrinate diamide  (cytosol)

191. precorrin-6Y C5,15-methyltransferase (decarboxylating), EC 2.1.1.132
   CO2 + 2 S-Adenosyl-homocysteine + H+ + Cobalt-precorrin 8 → 2 S-Adenosyl-L-methionine + Cobalt-precorrin 6B  (cytosol)

192. Lysophospholipase L1 (2-acylglycerophosphoglycerol, n-C18:0) (periplasm), EC 3.1.1.5
   H+ + ocdca + Glycerophosphoglycerol → H2O + 1-Acyl-sn-glycero-3-phosphoglycerol octadecanoyl  (cytosol)

193. Phospholipase A2 (phosphatidylglycerol, n-C18:0) (periplasm), EC 3.1.1.4
   H+ + ocdca + 1-Acyl-sn-glycero-3-phosphoglycerol octadecanoyl → H2O + Phosphatidylglycerol dioctadecanoyl  (cytosol)

194. stearoyl-cardiolipin synthase
   2 Phosphatidylglycerol dioctadecanoyl → Glycerol + Stearoylcardiolipin (B. subtilis)  (cytosol)

195. TECA4S
   H2O + 30 UDP-glucose + 30 UDP-N-acetyl-D-galactosamine → 30 UDP + 30 H+ + 30 UMP + tcam  (cytosol)

196. Lysophospholipase L2 (2-acylglycerophosphoethanolamine, n-C18:0), EC 3.1.1.5
   H+ + Glycerophosphoethanolamine + ocdca → H2O + 2-Acyl-sn-glycero-3-phosphoethanolamine (n-C18:0)  (cytosol)

197. Phospholipase A1 (phosphatidylethanolamine, n-C18:0) (periplasm), EC 3.1.1.32
   H+ + ocdca + 2-Acyl-sn-glycero-3-phosphoethanolamine (n-C18:0) → H2O + phosphatidylethanolamine dioctadecanoyl  (cytosol)

198. 2-octaprenyl-6-methoxyphenol hydroxylase
   O2 + 2-Octaprenyl-6-methoxyphenol → H2O + 2-Octaprenyl-6-methoxy-1,4-benzoquinone  (cytosol)

199. 15-methyl-hexa-decanoyl-ACP:[acyl-carrier-protein] transferase, EC 2.3.1.0
   CoA + 2 H+ + 15-methyl-hexa-decanoyl-ACP → fa11coa + ACP  (cytosol)

200. 2-methylbutanoyl-CoA:[acyl-carrier-protein] transferase, EC 2.3.1.0
   2-Methylbutyryl-CoA + ACP → CoA + H+ + 2-methylbutyryl-ACP  (cytosol)

201. 4-methyl-3-oxo-hexanoyl-ACP:malonyl-[acyl-carrier-protein] C-acyltransferase (decarboxylating), EC 2.3.1.0
   Malonyl-acyl-carrierprotein- + 2-methylbutyryl-ACP → CO2 + ACP + 4-methyl-3-oxo-hexanoyl-ACP  (cytosol)

202. 3-methylbutanoyl-CoA:[acyl-carrier-protein] transferase, EC 2.3.1.0
   Isovaleryl-CoA + ACP → CoA + H+ + isovaleryl-ACP  (cytosol)

203. 3-methylbutanoyl-ACP:malonyl-[acyl-carrier-protein] C-acyltransferase (decarboxylating), EC 2.3.1.0
   Malonyl-acyl-carrierprotein- + isovaleryl-ACP → CO2 + ACP + 5-methyl-3-oxo-hexanoyl-ACP  (cytosol)

204. Fatty acid biosynthesis (n-C18:0)
   8 H2O + 16 NADP + 7 CO2 + 7 ACP + Octadecanoyl-ACP → 16 NADPH + 15 H+ + Acetoacetyl-ACP + 7 Malonyl-acyl-carrierprotein-  (cytosol)

205. 7-methyl-octanoyl-ACP:malonyl-[acyl-carrier-protein] C-acyltransferase (decarboxylating), EC 2.3.1.0
   Malonyl-acyl-carrierprotein- + 7-methyl-octanoyl-ACP → CO2 + ACP + 9-methyl-3-oxo-decanoyl-ACP  (cytosol)

206. 9-methyl-3-oxo-decanoyl-ACP:NADP+ oxidoreductase, EC 1.1.1.0
   NADPH + H+ + 9-methyl-3-oxo-decanoyl-ACP → NADP + 9-methyl-3-hydroxy-decanoyl-ACP  (cytosol)

207. 9-methyl-3-hydroxy-decanoyl-ACP hydro-lyase, EC 4.2.1.0
   9-methyl-3-hydroxy-decanoyl-ACP → H2O + 9-methyl-trans-dec-2-enoyl-ACP  (cytosol)

208. 9-methyl-trans-dec-2-enoyl-ACP:NAD+ oxidoreductase (A-specific), EC 1.3.1.0
   NADH + H+ + 9-methyl-trans-dec-2-enoyl-ACP → NAD + 9-methyl-decanoyl-ACP  (cytosol)

209. 9-methyl-decanoyl-ACP:malonyl-[acyl-carrier-protein] C-acyltransferase (decarboxylating), EC 2.3.1.0
   Malonyl-acyl-carrierprotein- + 9-methyl-decanoyl-ACP → CO2 + ACP + 11-methyl-3-oxo-dodecanoyl-ACP  (cytosol)

210. 11-methyl-3-oxo-dodecanoyl-ACP:NADP+ oxidoreductase, EC 1.1.1.0
   NADPH + H+ + 11-methyl-3-oxo-dodecanoyl-ACP → NADP + 11-methyl-3-hydroxy-dodecanoyl-ACP  (cytosol)

211. 11-methyl-3-hydroxy-dodecanoyl-ACP hydro-lyase, EC 4.2.1.0
   11-methyl-3-hydroxy-dodecanoyl-ACP → H2O + 11-methyl-trans-dodec-2-enoyl-ACP  (cytosol)

212. 11-methyl-trans-dodec-2-enoyl-ACP:NAD+ oxidoreductase (A-specific), EC 1.3.1.0
   NADH + H+ + 11-methyl-trans-dodec-2-enoyl-ACP → NAD + 11-methyl-dodecanoyl-ACP  (cytosol)

213. 11-methyl-dodecanoyl-ACP:malonyl-[acyl-carrier-protein] C-acyltransferase (decarboxylating), EC 2.3.1.0
   Malonyl-acyl-carrierprotein- + 11-methyl-dodecanoyl-ACP → CO2 + ACP + 13-methyl-3-oxo-tetra-decanoyl-ACP  (cytosol)

214. 13-methyl-3-oxo-tetra-decanoyl-ACP:NADP+ oxidoreductase, EC 1.1.1.0
   NADPH + H+ + 13-methyl-3-oxo-tetra-decanoyl-ACP → NADP + 13-methyl-3-hydroxy-tetra-decanoyl-ACP  (cytosol)

215. 13-methyl-3-hydroxy-tetra-decanoyl-ACP hydro-lyase, EC 4.2.1.0
   13-methyl-3-hydroxy-tetra-decanoyl-ACP → H2O + 13-methyl-trans-tetra-dec-2-enoyl-ACP  (cytosol)

216. 13-methyl-trans-tetra-dec-2-enoyl-ACP:NAD+ oxidoreductase (A-specific), EC 1.3.1.0
   NADH + H+ + 13-methyl-trans-tetra-dec-2-enoyl-ACP → NAD + 13-methyl-tetra-decanoyl-ACP  (cytosol)

217. 13-methyl-tetra-decanoyl-ACP:malonyl-[acyl-carrier-protein] C-acyltransferase (decarboxylating), EC 2.3.1.0
   Malonyl-acyl-carrierprotein- + 13-methyl-tetra-decanoyl-ACP → CO2 + ACP + 15-methyl-3-oxo-hexa-decanoyl-ACP  (cytosol)

218. 15-methyl-3-oxo-hexa-decanoyl-ACP:NADP+ oxidoreductase, EC 1.1.1.0
   NADPH + H+ + 15-methyl-3-oxo-hexa-decanoyl-ACP → NADP + 15-methyl-3-hydroxy-hexa-decanoyl-ACP  (cytosol)

219. 15-methyl-3-hydroxy-hexa-decanoyl-ACP hydro-lyase, EC 4.2.1.0
   15-methyl-3-hydroxy-hexa-decanoyl-ACP → H2O + 15-methyl-trans-hexa-dec-2-enoyl-ACP  (cytosol)

220. 15-methyl-trans-hexa-dec-2-enoyl-ACP:NADP+ oxidoreductase (A-specific), EC 1.3.1.0
   NADPH + H+ + 15-methyl-trans-hexa-dec-2-enoyl-ACP → NADP + 15-methyl-hexa-decanoyl-ACP  (cytosol)

221. 6-methyl-octanoyl-ACP:malonyl-[acyl-carrier-protein] C-acyltransferase (decarboxylating), EC 2.3.1.0
   Malonyl-acyl-carrierprotein- + 6-methyl-octanoyl-ACP → CO2 + ACP + 8-methyl-3-oxo-decanoyl-ACP  (cytosol)

222. 8-methyl-3-oxo-decanoyl-ACP:NADP+ oxidoreductase, EC 1.1.1.0
   NADPH + H+ + 8-methyl-3-oxo-decanoyl-ACP → NADP + 8-methyl-3-hydroxy-decanoyl-ACP  (cytosol)

223. 8-methyl-3-hydroxy-decanoyl-ACP hydro-lyase, EC 4.2.1.0
   8-methyl-3-hydroxy-decanoyl-ACP → H2O + 8-methyl-trans-dec-2-enoyl-ACP  (cytosol)

224. 8-methyl-trans-dec-2-enoyl-ACP:NAD+ oxidoreductase (A-specific), EC 1.3.1.0
   NADH + H+ + 8-methyl-trans-dec-2-enoyl-ACP → NAD + 8-methyl-decanoyl-ACP  (cytosol)

225. 8-methyl-decanoyl-ACP:malonyl-[acyl-carrier-protein] C-acyltransferase (decarboxylating), EC 2.3.1.0
   Malonyl-acyl-carrierprotein- + 8-methyl-decanoyl-ACP → CO2 + ACP + 10-methyl-3-oxo-dodecanoyl-ACP  (cytosol)

226. 10-methyl-3-oxo-dodecanoyl-ACP:NADP+ oxidoreductase, EC 1.1.1.0
   NADPH + H+ + 10-methyl-3-oxo-dodecanoyl-ACP → NADP + 10-methyl-3-hydroxy-dodecanoyl-ACP  (cytosol)

227. 10-methyl-3-hydroxy-dodecanoyl-ACP hydro-lyase, EC 4.2.1.0
   10-methyl-3-hydroxy-dodecanoyl-ACP → H2O + 10-methyl-trans-dodec-2-enoyl-ACP  (cytosol)

228. 10-methyl-trans-dodec-2-enoyl-ACP:NAD+ oxidoreductase (A-specific), EC 1.3.1.0
   NADH + H+ + 10-methyl-trans-dodec-2-enoyl-ACP → NAD + 10-methyl-dodecanoyl-ACP  (cytosol)

229. 10-methyl-dodecanoyl-ACP:malonyl-[acyl-carrier-protein] C-acyltransferase (decarboxylating), EC 2.3.1.0
   Malonyl-acyl-carrierprotein- + 10-methyl-dodecanoyl-ACP → CO2 + ACP + 12-methyl-3-oxo-tetra-decanoyl-ACP  (cytosol)

230. 12-methyl-3-oxo-tetra-decanoyl-ACP:NADP+ oxidoreductase, EC 1.1.1.0
   NADPH + H+ + 12-methyl-3-oxo-tetra-decanoyl-ACP → NADP + 12-methyl-3-hydroxy-tetra-decanoyl-ACP  (cytosol)

231. 12-methyl-3-hydroxy-tetra-decanoyl-ACP hydro-lyase, EC 4.2.1.0
   12-methyl-3-hydroxy-tetra-decanoyl-ACP → H2O + 12-methyl-trans-tetra-dec-2-enoyl-ACP  (cytosol)

232. 12-methyl-trans-tetra-dec-2-enoyl-ACP:NADP+ oxidoreductase (A-specific), EC 1.3.1.0
   NADPH + H+ + 12-methyl-trans-tetra-dec-2-enoyl-ACP → NADP + 12-methyl-tetra-decanoyl-ACP  (cytosol)

233. 12-methyl-tetra-decanoyl-ACP:malonyl-[acyl-carrier-protein] C-acyltransferase (decarboxylating), EC 2.3.1.0
   Malonyl-acyl-carrierprotein- + 12-methyl-tetra-decanoyl-ACP → CO2 + ACP + 14-methyl-3-oxo-hexa-decanoyl-ACP  (cytosol)

234. 14-methyl-3-oxo-hexa-decanoyl-ACP:NADP+ oxidoreductase, EC 1.1.1.0
   NADPH + H+ + 14-methyl-3-oxo-hexa-decanoyl-ACP → NADP + 14-methyl-3-hydroxy-hexa-decanoyl-ACP  (cytosol)

235. 14-methyl-3-hydroxy-hexa-decanoyl-ACP hydro-lyase, EC 4.2.1.0
   14-methyl-3-hydroxy-hexa-decanoyl-ACP → H2O + 14-methyl-trans-hexa-dec-2-enoyl-ACP  (cytosol)

236. 14-methyl-trans-hexa-dec-2-enoyl-ACP:NADP+ oxidoreductase (A-specific), EC 1.3.1.0
   NADPH + H+ + 14-methyl-trans-hexa-dec-2-enoyl-ACP → NADP + 14-methyl-hexa-decanoyl-ACP  (cytosol)

237. 14-methyl-hexa-decanoyl-ACP:[acyl-carrier-protein] transferase, EC 2.3.1.0
   CoA + 2 H+ + 14-methyl-hexa-decanoyl-ACP → fa12coa + ACP  (cytosol)

238. 5-methyl-hexanoyl-ACP:malonyl-[acyl-carrier-protein] C-acyltransferase (decarboxylating), EC 2.3.1.0
   Malonyl-acyl-carrierprotein- + 5-methyl-hexanoyl-ACP → CO2 + ACP + 7-methyl-3-oxo-octanoyl-ACP  (cytosol)

239. 7-methyl-3-oxo-octanoyl-ACP:NADP+ oxidoreductase, EC 1.1.1.0
   NADPH + H+ + 7-methyl-3-oxo-octanoyl-ACP → NADP + 7-methyl-3-hydroxy-octanoyl-ACP  (cytosol)

240. 7-methyl-3-hydroxy-octanoyl-ACP hydro-lyase, EC 4.2.1.0
   7-methyl-3-hydroxy-octanoyl-ACP → H2O + 7-methyl-trans-oct-2-enoyl-ACP  (cytosol)

241. 7-methyl-trans-oct-2-enoyl-ACP:NADP+ oxidoreductase (A-specific), EC 1.3.1.0
   NADPH + H+ + 7-methyl-trans-oct-2-enoyl-ACP → NADP + 7-methyl-octanoyl-ACP  (cytosol)

242. 4-methyl-hexanoyl-ACP:malonyl-[acyl-carrier-protein] C-acyltransferase (decarboxylating), EC 2.3.1.0
   Malonyl-acyl-carrierprotein- + 4-methyl-hexanoyl-ACP → CO2 + ACP + 6-methyl-3-oxo-octanoyl-ACP  (cytosol)

243. 6-methyl-3-oxo-octanoyl-ACP:NADP+ oxidoreductase, EC 1.1.1.0
   NADPH + H+ + 6-methyl-3-oxo-octanoyl-ACP → NADP + 6-methyl-3-hydroxy-octanoyl-ACP  (cytosol)

244. 6-methyl-3-hydroxy-octanoyl-ACP hydro-lyase, EC 4.2.1.0
   6-methyl-3-hydroxy-octanoyl-ACP → H2O + 6-methyl-trans-oct-2-enoyl-ACP  (cytosol)

245. 6-methyl-trans-oct-2-enoyl-ACP:NADP+ oxidoreductase (A-specific), EC 1.3.1.0
   NADPH + H+ + 6-methyl-trans-oct-2-enoyl-ACP → NADP + 6-methyl-octanoyl-ACP  (cytosol)

246. 5-methyl-3-oxo-hexanoyl-ACP:NADP+ oxidoreductase, EC 1.1.1.0
   NADPH + H+ + 5-methyl-3-oxo-hexanoyl-ACP → NADP + 5-methyl-3-hydroxy-hexanoyl-ACP  (cytosol)

247. 5-methyl-3-hydroxy-hexanoyl-ACP hydro-lyase, EC 4.2.1.0
   5-methyl-3-hydroxy-hexanoyl-ACP → H2O + 5-methyl-trans-hex-2-enoyl-ACP  (cytosol)

248. 5-methyl-trans-hex-2-enoyl-ACP:NADP+ oxidoreductase (A-specific), EC 1.3.1.0
   NADPH + H+ + 5-methyl-trans-hex-2-enoyl-ACP → NADP + 5-methyl-hexanoyl-ACP  (cytosol)

249. 4-methyl-3-oxo-hexanoyl-ACP:NADP+ oxidoreductase, EC 1.1.1.0
   NADPH + H+ + 4-methyl-3-oxo-hexanoyl-ACP → NADP + 4-methyl-3-hydroxy-hexanoyl-ACP  (cytosol)

250. 4-methyl-3-hydroxy-hexanoyl-ACP hydro-lyase, EC 4.2.1.0
   4-methyl-3-hydroxy-hexanoyl-ACP → H2O + 4-methyl-trans-hex-2-enoyl-ACP  (cytosol)

251. 4-methyl-trans-hex-2-enoyl-ACP:NADP+ oxidoreductase (A-specific), EC 1.3.1.0
   NADPH + H+ + 4-methyl-trans-hex-2-enoyl-ACP → NADP + 4-methyl-hexanoyl-ACP  (cytosol)